One subsystem of iE2348C_1286 (pascalaldo/bigg_models_data), a genome-scale metabolic model of an organism or community that the file does not name: 320 reactions and 222 genes (part 1 of 2).

1. 1,2 diacylglycerol transport via flipping (periplasm to cytoplasm, n-C12:0)
   1,2-Diacyl-sn-glycerol (didodecanoyl, n-C12:0) [periplasm] -> 1,2-Diacyl-sn-glycerol (didodecanoyl, n-C12:0) [cytosol]

2. 1,2 diacylglycerol transport via flipping (periplasm to cytoplasm, n-C14:0)
   1,2-Diacyl-sn-glycerol (ditetradecanoyl, n-C14:0) [periplasm] -> 1,2-Diacyl-sn-glycerol (ditetradecanoyl, n-C14:0) [cytosol]

3. 1,2 diacylglycerol transport via flipping (periplasm to cytoplasm, n-C14:1)
   1,2-Diacyl-sn-glycerol (ditetradec-7-enoyl, n-C14:1) [periplasm] -> 1,2-Diacyl-sn-glycerol (ditetradec-7-enoyl, n-C14:1) [cytosol]

4. 1,2 diacylglycerol transport via flipping (periplasm to cytoplasm, n-C16:0)
   1,2-Diacyl-sn-glycerol (dihexadecanoyl, n-C16:0) [periplasm] -> 1,2-Diacyl-sn-glycerol (dihexadecanoyl, n-C16:0) [cytosol]

5. 1,2 diacylglycerol transport via flipping (periplasm to cytoplasm, n-C16:1)
   1,2-Diacyl-sn-glycerol (dihexadec-9-enoyl, n-C16:1) [periplasm] -> 1,2-Diacyl-sn-glycerol (dihexadec-9-enoyl, n-C16:1) [cytosol]

6. 1,2 diacylglycerol transport via flipping (periplasm to cytoplasm, n-C18:0)
   1,2-Diacyl-sn-glycerol (dioctadecanoyl, n-C18:0) [periplasm] -> 1,2-Diacyl-sn-glycerol (dioctadecanoyl, n-C18:0) [cytosol]

7. 1,2 diacylglycerol transport via flipping (periplasm to cytoplasm, n-C18:1)
   1,2-Diacyl-sn-glycerol (dioctadec-11-enoyl, n-C18:1) [periplasm] -> 1,2-Diacyl-sn-glycerol (dioctadec-11-enoyl, n-C18:1) [cytosol]

8. (R)-Propane-1,2-diol facilitated transport (periplasm)
   (R)-Propane-1,2-diol [periplasm] <-> (R)-Propane-1,2-diol [cytosol]

9. (S)-Propane-1,2-diol facilitated transport (periplasm)
   (S)-Propane-1,2-diol [periplasm] <-> (S)-Propane-1,2-diol [cytosol]

10. 1,4-alpha-D-glucan transport via ABC system (periplasm)
   1,4-alpha-D-glucan [periplasm] + H2O [cytosol] + ATP [cytosol] -> ADP [cytosol] + H+ [cytosol] + 1,4-alpha-D-glucan [cytosol] + Phosphate [cytosol]
   Genes: E2348C_4349 and E2348C_4348 and E2348C_4347 and E2348C_4350

11. 2,3-diaminopropionate transport in via proton symport
   H+ [periplasm] + 2,3-diaminopropionate [periplasm] -> 2,3-diaminopropionate [cytosol] + H+ [cytosol]

12. 2-Acyl-sn-glycero-3-phosphatidate (n-C12:0) transporter via facilitated diffusion (periplasm)
   2-dodecanoyl-sn-glycerol 3-phosphate [periplasm] -> 2-dodecanoyl-sn-glycerol 3-phosphate [cytosol]
   Genes: E2348C_3105

13. 2-Acyl-sn-glycero-3-phosphatidate (n-C14:0) transporter via facilitated diffusion (periplasm)
   2-tetradecanoyl-sn-glycerol 3-phosphate [periplasm] -> 2-tetradecanoyl-sn-glycerol 3-phosphate [cytosol]
   Genes: E2348C_3105

14. 2-Acyl-sn-glycero-3-phosphatidate (n-C14:1) transporter via facilitated diffusion (periplasm)
   2-tetradec-7-enoyl-sn-glycerol 3-phosphate [periplasm] -> 2-tetradec-7-enoyl-sn-glycerol 3-phosphate [cytosol]
   Genes: E2348C_3105

15. 2-Acyl-sn-glycero-3-phosphatidate (n-C16:0) transporter via facilitated diffusion (periplasm)
   2-hexadecanoyl-sn-glycerol 3-phosphate [periplasm] -> 2-hexadecanoyl-sn-glycerol 3-phosphate [cytosol]
   Genes: E2348C_3105

16. 2-Acyl-sn-glycero-3-phosphatidate (n-C16:1) transporter via facilitated diffusion (periplasm)
   2-hexadec-9-enoyl-sn-glycerol 3-phosphate [periplasm] -> 2-hexadec-9-enoyl-sn-glycerol 3-phosphate [cytosol]
   Genes: E2348C_3105

17. 2-Acyl-sn-glycero-3-phosphatidate (n-C18:0) transporter via facilitated diffusion (periplasm)
   2-octadecanoyl-sn-glycerol 3-phosphate [periplasm] -> 2-octadecanoyl-sn-glycerol 3-phosphate [cytosol]
   Genes: E2348C_3105

18. 2-Acyl-sn-glycero-3-phosphatidate (n-C18:1) transporter via facilitated diffusion (periplasm)
   2-octadec-11-enoyl-sn-glycerol 3-phosphate [periplasm] -> 2-octadec-11-enoyl-sn-glycerol 3-phosphate [cytosol]
   Genes: E2348C_3105

19. 2-Acyl-sn-glycero-3-phosphoethanolamine (n-C12:0) transporter via facilitated diffusion (periplasm)
   2-Acyl-sn-glycero-3-phosphoethanolamine (n-C12:0) [periplasm] -> 2-Acyl-sn-glycero-3-phosphoethanolamine (n-C12:0) [cytosol]
   Genes: E2348C_3105

20. 2-Acyl-sn-glycero-3-phosphoethanolamine (n-C14:0) transporter via facilitated diffusion (periplasm)
   2-Acyl-sn-glycero-3-phosphoethanolamine (n-C14:0) [periplasm] -> 2-Acyl-sn-glycero-3-phosphoethanolamine (n-C14:0) [cytosol]
   Genes: E2348C_3105

21. 2-Acyl-sn-glycero-3-phosphoethanolamine (n-C14:1) transporter via facilitated diffusion (periplasm)
   2-Acyl-sn-glycero-3-phosphoethanolamine (n-C14:1) [periplasm] -> 2-Acyl-sn-glycero-3-phosphoethanolamine (n-C14:1) [cytosol]
   Genes: E2348C_3105

22. 2-Acyl-sn-glycero-3-phosphoethanolamine (n-C16:0) transporter via facilitated diffusion (periplasm)
   2-Acyl-sn-glycero-3-phosphoethanolamine (n-C16:0) [periplasm] -> 2-Acyl-sn-glycero-3-phosphoethanolamine (n-C16:0) [cytosol]
   Genes: E2348C_3105

23. 2-Acyl-sn-glycero-3-phosphoethanolamine (n-C16:1) transporter via facilitated diffusion (periplasm)
   2-Acyl-sn-glycero-3-phosphoethanolamine (n-C16:1) [periplasm] -> 2-Acyl-sn-glycero-3-phosphoethanolamine (n-C16:1) [cytosol]
   Genes: E2348C_3105

24. 2-Acyl-sn-glycero-3-phosphoethanolamine (n-C18:0) transporter via facilitated diffusion (periplasm)
   2-Acyl-sn-glycero-3-phosphoethanolamine (n-C18:0) [periplasm] -> 2-Acyl-sn-glycero-3-phosphoethanolamine (n-C18:0) [cytosol]
   Genes: E2348C_3105

25. 2-Acyl-sn-glycero-3-phosphoethanolamine (n-C18:1) transporter via facilitated diffusion (periplasm)
   2-Acyl-sn-glycero-3-phosphoethanolamine (n-C18:1) [periplasm] -> 2-Acyl-sn-glycero-3-phosphoethanolamine (n-C18:1) [cytosol]
   Genes: E2348C_3105

26. 2-Acyl-sn-glycero-3-phosphoglycerol (n-C12:0) transporter via facilitated diffusion (periplasm)
   2-Acyl-sn-glycero-3-phosphoglycerol (n-C12:0) [periplasm] -> 2-Acyl-sn-glycero-3-phosphoglycerol (n-C12:0) [cytosol]
   Genes: E2348C_3105

27. 2-Acyl-sn-glycero-3-phosphoglycerol (n-C14:0) transporter via facilitated diffusion (periplasm)
   2-Acyl-sn-glycero-3-phosphoglycerol (n-C14:0) [periplasm] -> 2-Acyl-sn-glycero-3-phosphoglycerol (n-C14:0) [cytosol]
   Genes: E2348C_3105

28. 2-Acyl-sn-glycero-3-phosphoglycerol (n-C14:1) transporter via facilitated diffusion (periplasm)
   2-Acyl-sn-glycero-3-phosphoglycerol (n-C14:1) [periplasm] -> 2-Acyl-sn-glycero-3-phosphoglycerol (n-C14:1) [cytosol]
   Genes: E2348C_3105

29. 2-Acyl-sn-glycero-3-phosphoglycerol (n-C16:0) transporter via facilitated diffusion (periplasm)
   2-Acyl-sn-glycero-3-phosphoglycerol (n-C16:0) [periplasm] -> 2-Acyl-sn-glycero-3-phosphoglycerol (n-C16:0) [cytosol]
   Genes: E2348C_3105

30. 2-Acyl-sn-glycero-3-phosphoglycerol (n-C16:1) transporter via facilitated diffusion (periplasm)
   2-Acyl-sn-glycero-3-phosphoglycerol (n-C16:1) [periplasm] -> 2-Acyl-sn-glycero-3-phosphoglycerol (n-C16:1) [cytosol]
   Genes: E2348C_3105

31. 2-Acyl-sn-glycero-3-phosphoglycerol (n-C18:0) transporter via facilitated diffusion (periplasm)
   2-Acyl-sn-glycero-3-phosphoglycerol (n-C18:0) [periplasm] -> 2-Acyl-sn-glycero-3-phosphoglycerol (n-C18:0) [cytosol]
   Genes: E2348C_3105

32. 2-Acyl-sn-glycero-3-phosphoglycerol (n-C18:1) transporter via facilitated diffusion (periplasm)
   2-Acyl-sn-glycero-3-phosphoglycerol (n-C18:1) [periplasm] -> 2-Acyl-sn-glycero-3-phosphoglycerol (n-C18:1) [cytosol]
   Genes: E2348C_3105

33. 3-hydroxypropionate transport via proton symport (periplasm)
   3-Hydroxypropanoate [cytosol] + H+ [cytosol] -> 3-Hydroxypropanoate [periplasm] + H+ [periplasm]

34. 5-Methylthio-D-ribose transport via proton symport (periplasm)
   H+ [cytosol] + 5-Methylthio-D-ribose [cytosol] -> H+ [periplasm] + 5-Methylthio-D-ribose [periplasm]

35. acetoacetate transport via proton symport  (periplasm)
   Acetoacetate [periplasm] + H+ [periplasm] <-> H+ [cytosol] + Acetoacetate [cytosol]
   Genes: E2348C_2368

36. acetaldehyde reversible transport (periplasm)
   Acetaldehyde [periplasm] <-> Acetaldehyde [cytosol]
   Genes: none (spontaneous)

37. N-Acetyl-D-glucosamine transport via PEP:Pyr PTS  (periplasm)
   Phosphoenolpyruvate [cytosol] + N-Acetyl-D-glucosamine [periplasm] -> Pyruvate [cytosol] + N-Acetyl-D-glucosamine 6-phosphate [cytosol]
   Genes: (E2348C_2603 and E2348C_1193 and E2348C_2601 and E2348C_2602) or (E2348C_0561 and E2348C_2601 and E2348C_2602)

38. pyruvate reversible transport via proton symport (periplasm)
   Pyruvate [periplasm] + H+ [periplasm] <-> Pyruvate [cytosol] + H+ [cytosol]

39. N-acetyl-D-mannosamine transport via PTS  (periplasm)
   Phosphoenolpyruvate [cytosol] + N-Acetyl-D-mannosamine [periplasm] -> Pyruvate [cytosol] + N-Acetyl-D-mannosamine 6-phosphate [cytosol]
   Genes: E2348C_1941 and E2348C_1942 and E2348C_1943 and E2348C_2601 and E2348C_2602

40. N-acetylmuramate transport via PEP:Pyr PTS (periplasm)
   Phosphoenolpyruvate [cytosol] + N-Acetylmuramate [periplasm] -> Pyruvate [cytosol] + N-acetylmuramate 6-phosphate [cytosol]
   Genes: E2348C_2603 and E2348C_2614 and E2348C_2601 and E2348C_2602

41. N-acetylneuraminate proton symport (periplasm)
   N-Acetylneuraminate [periplasm] + H+ [periplasm] -> H+ [cytosol] + N-Acetylneuraminate [cytosol]
   Genes: E2348C_3496

42. O-Acetyl-L-serine export via facilitated transport
   O-Acetyl-L-serine [cytosol] -> O-Acetyl-L-serine [periplasm]
   Genes: E2348C_1653

43. acetate reversible transport via proton symport (periplasm)
   Acetate [periplasm] + H+ [periplasm] <-> Acetate [cytosol] + H+ [cytosol]

44. Na+/Acetate symport (periplasm)
   Acetate [periplasm] + Sodium [periplasm] -> Acetate [cytosol] + Sodium [cytosol]
   Genes: E2348C_4390

45. adenine transport via proton symport (reversible) (periplasm)
   H+ [periplasm] + Adenine [periplasm] <-> Adenine [cytosol] + H+ [cytosol]
   Genes: E2348C_3918 or E2348C_3979

46. adenosine transport in via proton symport (periplasm)
   Adenosine [periplasm] + H+ [periplasm] -> Adenosine [cytosol] + H+ [cytosol]
   Genes: E2348C_3217 or E2348C_2585

47. adenosine transport in via proton symport, reversible (periplasm)
   Adenosine [periplasm] + H+ [periplasm] <-> Adenosine [cytosol] + H+ [cytosol]
   Genes: E2348C_2591

48. Adenosylcobalamin transport via ABC system (periplasm)
   H2O [cytosol] + Adenosylcobalamin [periplasm] + ATP [cytosol] -> Adenosylcobalamin [cytosol] + ADP [cytosol] + H+ [cytosol] + Phosphate [cytosol]
   Genes: E2348C_1796 and E2348C_1794 and E2348C_0165

49. 2-oxoglutarate reversible transport via symport (periplasm)
   2-Oxoglutarate [periplasm] + H+ [periplasm] <-> H+ [cytosol] + 2-Oxoglutarate [cytosol]
   Genes: E2348C_2864

50. D-alanyl-D-alanine (DalaDala) transport via ABC system (periplasm)
   H2O [cytosol] + D-Alanyl-D-alanine [periplasm] + ATP [cytosol] -> ADP [cytosol] + H+ [cytosol] + D-Alanyl-D-alanine [cytosol] + Phosphate [cytosol]
   Genes: E2348C_3792 and E2348C_3791 and E2348C_3790 and E2348C_3789 and E2348C_3788

51. L-alanine transport via ABC system (periplasm)
   H2O [cytosol] + L-Alanine [periplasm] + ATP [cytosol] -> L-Alanine [cytosol] + ADP [cytosol] + H+ [cytosol] + Phosphate [cytosol]
   Genes: E2348C_3694 and E2348C_3695 and E2348C_3697 and E2348C_3700 and E2348C_3696

52. L-alanine reversible transport via proton symport (periplasm)
   H+ [periplasm] + L-Alanine [periplasm] <-> L-Alanine [cytosol] + H+ [cytosol]

53. L-alanine transport in via proton symport (periplasm)
   L-Alanine [periplasm] + H+ [periplasm] -> L-Alanine [cytosol] + H+ [cytosol]
   Genes: E2348C_4539

54. L-alanine transport in via sodium symport (periplasm)
   Sodium [periplasm] + L-Alanine [periplasm] -> L-Alanine [cytosol] + Sodium [cytosol]
   Genes: E2348C_0007

55. allantoin transport in via proton symport (periplasm)
   Allantoin [periplasm] + H+ [periplasm] <-> Allantoin [cytosol] + H+ [cytosol]
   Genes: E2348C_0444

56. D-allose transport via ABC system (periplasm)
   D-Allose [periplasm] + H2O [cytosol] + ATP [cytosol] -> D-Allose [cytosol] + H+ [cytosol] + ADP [cytosol] + Phosphate [cytosol]
   Genes: E2348C_4416 and E2348C_4417 and E2348C_4415

57. aerobactin transport via ABC system (periplasm)
   H2O [cytosol] + ATP [cytosol] + Aerobactin [periplasm] -> Aerobactin [cytosol] + ADP [cytosol] + H+ [cytosol] + Phosphate [cytosol]
   Genes: E2348C_0160 and E2348C_0158 and E2348C_0159

58. arbutin transport via PEP:Pyr PTS (periplasm)
   Arbutin [periplasm] + Phosphoenolpyruvate [cytosol] -> Arbutin 6-phosphate [cytosol] + Pyruvate [cytosol]
   Genes: E2348C_4032 and E2348C_2601 and E2348C_2602

59. L-ascorbate transport via PEP:Pyr PTS (periplasm)
   Phosphoenolpyruvate [cytosol] + L-Ascorbate [periplasm] -> L-ascorbate-6-phosphate [cytosol] + Pyruvate [cytosol]
   Genes: E2348C_2601 and E2348C_2602 and E2348C_4518 and E2348C_4517 and E2348C_4516

60. L-asparagine transport via ABC system (periplasm)
   H2O [cytosol] + ATP [cytosol] + L-Asparagine [periplasm] -> L-Asparagine [cytosol] + ADP [cytosol] + H+ [cytosol] + Phosphate [cytosol]

61. L-asparagine reversible transport via proton symport (periplasm)
   L-Asparagine [periplasm] + H+ [periplasm] <-> L-Asparagine [cytosol] + H+ [cytosol]
   Genes: E2348C_1593

62. L-aspartate transport via ABC system (periplasm), EC 3.6.3.21
   L-Aspartate [periplasm] + ATP [cytosol] + H2O [cytosol] -> H+ [cytosol] + ADP [cytosol] + L-Aspartate [cytosol] + Phosphate [cytosol]
   Genes: E2348C_0548 and E2348C_0547 and E2348C_0546 and E2348C_0545

63. L-aspartate transport in via proton symport (periplasm) reversible
   L-Aspartate [periplasm] + H+ [periplasm] <-> H+ [cytosol] + L-Aspartate [cytosol]

64. succinate:aspartate antiporter (periplasm)
   L-Aspartate [periplasm] + Succinate [cytosol] <-> L-Aspartate [cytosol] + Succinate [periplasm]
   Genes: E2348C_4464 or E2348C_4450 or E2348C_0522 Closed in the default model.

65. succinate transport via proton symport (2 H) (periplasm)
   2 H+ [periplasm] + Succinate [periplasm] -> 2 H+ [cytosol] + Succinate [cytosol]
   Genes: E2348C_3770

66. Citrate transport via succinate antiport (periplasm)
   Citrate [periplasm] + Succinate [cytosol] -> Citrate [cytosol] + Succinate [periplasm]
   Genes: E2348C_0513

67. citrate transport out via proton antiport (periplasm)
   H+ [periplasm] + Citrate [cytosol] -> H+ [cytosol] + Citrate [periplasm]

68. Succintate transport via proton symport (3 H) (periplasm)
   3 H+ [periplasm] + Succinate [periplasm] -> 3 H+ [cytosol] + Succinate [cytosol]
   Genes: E2348C_4450 or E2348C_4464

69. succinate transport out via proton antiport (periplasm)
   Succinate [cytosol] + H+ [periplasm] -> H+ [cytosol] + Succinate [periplasm]

70. succinate:fumarate antiporter (periplasm)
   Fumarate [periplasm] + Succinate [cytosol] <-> Fumarate [cytosol] + Succinate [periplasm]
   Genes: E2348C_4450 or E2348C_0522 or E2348C_4464 Closed in the default model.

71. succinate:malate antiporter (periplasm)
   L-Malate [periplasm] + Succinate [cytosol] <-> L-Malate [cytosol] + Succinate [periplasm]
   Genes: E2348C_4464 or E2348C_4450 or E2348C_0522 Closed in the default model.

72. L-malate transport out via proton antiport (periplasm)
   L-Malate [cytosol] + H+ [periplasm] -> L-Malate [periplasm] + H+ [cytosol]

73. Malate transport via proton symport (2 H) (periplasm)
   L-Malate [periplasm] + 2 H+ [periplasm] -> 2 H+ [cytosol] + L-Malate [cytosol]
   Genes: E2348C_3770

74. Malate transport via proton symport (3 H) (periplasm)
   L-Malate [periplasm] + 3 H+ [periplasm] -> 3 H+ [cytosol] + L-Malate [cytosol]
   Genes: E2348C_4450 or E2348C_4464

75. succinate:D-tartrate antiporter (periplasm)
   D-tartrate [periplasm] + Succinate [cytosol] <-> D-tartrate [cytosol] + Succinate [periplasm]
   Genes: E2348C_4450 Closed in the default model.

76. Tartrate/succinate antiporter (periplasm)
   Succinate [cytosol] + L-tartrate [periplasm] <-> L-tartrate [cytosol] + Succinate [periplasm]
   Genes: E2348C_3356

77. Aspartate transport via proton symport (2 H) (periplasm)
   L-Aspartate [periplasm] + 2 H+ [periplasm] -> 2 H+ [cytosol] + L-Aspartate [cytosol]
   Genes: E2348C_3770

78. L-asparate transport via proton symport (3 H) (periplasm)
   L-Aspartate [periplasm] + 3 H+ [periplasm] -> 3 H+ [cytosol] + L-Aspartate [cytosol]
   Genes: E2348C_4464 or E2348C_4450

79. L-aspartate transport in via proton symport (periplasm)
   L-Aspartate [periplasm] + H+ [periplasm] -> H+ [cytosol] + L-Aspartate [cytosol]
   Genes: E2348C_4400

80. beta-alanine transport in via proton symport (periplasm)
   H+ [periplasm] + beta-Alanine [periplasm] -> H+ [cytosol] + beta-Alanine [cytosol]
   Genes: E2348C_4539

81. Biotin transport via proton symport (periplasm)
   Biotin [periplasm] + H+ [periplasm] -> Biotin [cytosol] + H+ [cytosol]

82. butanesulfonate transport via ABC system (periplasm)
   H2O [cytosol] + ATP [cytosol] + butanesulfonate [periplasm] -> ADP [cytosol] + H+ [cytosol] + butanesulfonate [cytosol] + Phosphate [cytosol]
   Genes: (E2348C_0929 and E2348C_0926 and E2348C_0927) or (E2348C_0305 and E2348C_0306 and E2348C_0307)

83. Butyrate transport via proton symport, reversible (periplasm)
   Butyrate (n-C4:0) [periplasm] + H+ [periplasm] <-> H+ [cytosol] + Butyrate (n-C4:0) [cytosol]
   Genes: E2348C_2368

84. Cobinamide transport via ABC system (uptake, periplasm), EC 3.6.3.33
   H2O [cytosol] + Cobinamide [periplasm] + ATP [cytosol] -> ADP [cytosol] + Cobinamide [cytosol] + H+ [cytosol] + Phosphate [cytosol]
   Genes: E2348C_1796 and E2348C_1794 and E2348C_0165

85. Cob(1)alamin transport via ABC system (periplasm), EC 3.6.3.33
   H2O [cytosol] + ATP [cytosol] + Cob(I)alamin [periplasm] -> ADP [cytosol] + H+ [cytosol] + Phosphate [cytosol] + Cob(I)alamin [cytosol]
   Genes: E2348C_1796 and E2348C_1794 and E2348C_0165

86. L-Cysteinylglycine (Cys-Gly) transport via ABC system (periplasm)
   H2O [cytosol] + ATP [cytosol] + Cys-Gly [periplasm] -> Cys-Gly [cytosol] + ADP [cytosol] + H+ [cytosol] + Phosphate [cytosol]
   Genes: E2348C_3792 and E2348C_3791 and E2348C_3790 and E2348C_3789 and E2348C_3788

87. choline transport via ABC system (periplasm)
   H2O [cytosol] + Choline [periplasm] + ATP [cytosol] -> Choline [cytosol] + ADP [cytosol] + H+ [cytosol] + Phosphate [cytosol]
   Genes: E2348C_2275 and E2348C_2276 and E2348C_2277 and E2348C_2278

88. choline transport via proton symport (periplasm)
   Choline [periplasm] + H+ [periplasm] -> Choline [cytosol] + H+ [cytosol]
   Genes: E2348C_0276

89. chitobiose transport via PEP:Pyr PTS (periplasm)
   Phosphoenolpyruvate [cytosol] + N,N'-diacetylchitobiose [periplasm] -> Pyruvate [cytosol] + diacetylchitobiose-6-phosphate [cytosol]
   Genes: E2348C_2602

90. CO2 transporter via diffusion (periplasm)
   CO2 [periplasm] <-> CO2 [cytosol]
   Genes: none (spontaneous)

91. coprogen transport via ABC system (periplasm)
   H2O [cytosol] + coprogen [periplasm] + ATP [cytosol] -> ADP [cytosol] + H+ [cytosol] + coprogen [cytosol] + Phosphate [cytosol]
   Genes: E2348C_0160 and E2348C_0158 and E2348C_0159

92. L-carnitine transport via ABC system (periplasm)
   H2O [cytosol] + ATP [cytosol] + L-Carnitine [periplasm] -> L-Carnitine [cytosol] + ADP [cytosol] + H+ [cytosol] + Phosphate [cytosol]
   Genes: E2348C_2942 and E2348C_2943 and E2348C_2944

93. L-carnitine outward transport (H+ antiport)
   L-Carnitine [periplasm] + H+ [periplasm] <-> L-Carnitine [cytosol] + H+ [cytosol]
   Genes: E2348C_4439

94. Carnitine/butyrobetaine antiporter (periplasm)
   gamma-butyrobetaine [cytosol] + L-Carnitine [periplasm] -> L-Carnitine [cytosol] + gamma-butyrobetaine [periplasm]
   Genes: E2348C_0041

95. cytosine transport in via proton symport (periplasm)
   Cytosine [periplasm] + H+ [periplasm] -> Cytosine [cytosol] + H+ [cytosol]
   Genes: E2348C_0295

96. crotonobetaine transport via ABC system (periplasm)
   H2O [cytosol] + ATP [cytosol] + crotonobetaine [periplasm] -> ADP [cytosol] + crotonobetaine [cytosol] + H+ [cytosol] + Phosphate [cytosol]
   Genes: E2348C_2942 and E2348C_2943 and E2348C_2944

97. cronobetaine outward transport (H+ antiport)
   crotonobetaine [periplasm] + H+ [periplasm] <-> H+ [cytosol] + crotonobetaine [cytosol]
   Genes: E2348C_4439

98. D-cysteine uptake via ABC system (periplasm)
   H2O [cytosol] + ATP [cytosol] + D-Cysteine [periplasm] -> ADP [cytosol] + H+ [cytosol] + Phosphate [cytosol] + D-Cysteine [cytosol]

99. cytidine transport in via proton symport (periplasm)
   Cytidine [periplasm] + H+ [periplasm] -> Cytidine [cytosol] + H+ [cytosol]
   Genes: E2348C_2585 or E2348C_3217

100. cytidine transport in via proton symport, reversible (periplasm)
   Cytidine [periplasm] + H+ [periplasm] <-> Cytidine [cytosol] + H+ [cytosol]
   Genes: E2348C_2591

101. D-lactate transport via proton symport (periplasm)
   D-Lactate [periplasm] + H+ [periplasm] <-> D-Lactate [cytosol] + H+ [cytosol]
   Genes: E2348C_3254

102. deoxyadenosine transport in via proton symport (periplasm)
   H+ [periplasm] + Deoxyadenosine [periplasm] -> H+ [cytosol] + Deoxyadenosine [cytosol]
   Genes: E2348C_3217 or E2348C_2585

103. D-alanine transport in via proton symport (periplasm)
   D-Alanine [periplasm] + H+ [periplasm] -> H+ [cytosol] + D-Alanine [cytosol]
   Genes: E2348C_4539

104. M-diaminopimelic acid ABC transport (periplasm)
   H2O [cytosol] + meso-2,6-Diaminoheptanedioate [periplasm] + ATP [cytosol] -> ADP [cytosol] + H+ [cytosol] + meso-2,6-Diaminoheptanedioate [cytosol] + Phosphate [cytosol]

105. deoxycytidine transport in via proton symport (periplasm)
   Deoxycytidine [periplasm] + H+ [periplasm] -> H+ [cytosol] + Deoxycytidine [cytosol]
   Genes: E2348C_2585 or E2348C_3217

106. 2-dehydro-3-deoxy-D-gluconate transport via proton symport, reversible (periplasm)
   H+ [periplasm] + 2-Dehydro-3-deoxy-D-gluconate [periplasm] <-> H+ [cytosol] + 2-Dehydro-3-deoxy-D-gluconate [cytosol]
   Genes: E2348C_4214

107. deoxyguanosine transport in via proton symport (periplasm)
   Deoxyguanosine [periplasm] + H+ [periplasm] -> H+ [cytosol] + Deoxyguanosine [cytosol]
   Genes: E2348C_3217

108. Dihydroxyacetone transport via facilitated diffusion (periplasm)
   Dihydroxyacetone [periplasm] <-> Dihydroxyacetone [cytosol]

109. deoxyinosine transport in via proton symport (periplasm)
   Deoxyinosine [periplasm] + H+ [periplasm] -> Deoxyinosine [cytosol] + H+ [cytosol]
   Genes: E2348C_3217

110. Dimethyl sulfoxide transport via diffusion (periplasm)
   Dimethyl sulfoxide [periplasm] <-> Dimethyl sulfoxide [cytosol]
   Genes: none (spontaneous)

111. D-serine transport in via proton symport (periplasm)
   D-Serine [periplasm] + H+ [periplasm] -> H+ [cytosol] + D-Serine [cytosol]
   Genes: E2348C_4539

112. deoxyuridine transport in via proton symport (periplasm)
   Deoxyuridine [periplasm] + H+ [periplasm] -> H+ [cytosol] + Deoxyuridine [cytosol]
   Genes: E2348C_3217 or E2348C_2585

113. ethanolamine transport in via proton symport
   Ethanolamine [periplasm] + H+ [periplasm] -> H+ [cytosol] + Ethanolamine [cytosol]

114. ethanesulfonate transport via ABC system (periplasm)
   H2O [cytosol] + ATP [cytosol] + ethanesulfonate [periplasm] -> ADP [cytosol] + H+ [cytosol] + Phosphate [cytosol] + ethanesulfonate [cytosol]
   Genes: E2348C_0929 and E2348C_0926 and E2348C_0927

115. ethanol reversible transport via diffusion (periplasm)
   Ethanol [periplasm] <-> Ethanol [cytosol]
   Genes: none (spontaneous)

116. Fructose-6-phosphate transport via phosphate antiport (periplasm)
   D-Fructose 6-phosphate [periplasm] + 2 Phosphate [cytosol] -> 2 Phosphate [periplasm] + D-Fructose 6-phosphate [cytosol]
   Genes: E2348C_3981

117. formaldehyde transport via diffusion (periplasm)
   Formaldehyde [periplasm] <-> Formaldehyde [cytosol]
   Genes: none (spontaneous)

118. enterochelin transport (secretion)
   Enterochelin [cytosol] + H+ [periplasm] -> Enterochelin [periplasm] + H+ [cytosol]
   Genes: E2348C_0493

119. Fructose transport via PEP:Pyr PTS (f6p generating) (periplasm)
   Phosphoenolpyruvate [cytosol] + D-Fructose [periplasm] -> D-Fructose 6-phosphate [cytosol] + Pyruvate [cytosol]
   Genes: E2348C_1941 and E2348C_1942 and E2348C_1943 and E2348C_2601 and E2348C_2602

120. D-fructose transport via PEP:Pyr PTS (periplasm)
   Phosphoenolpyruvate [cytosol] + D-Fructose [periplasm] -> D-Fructose 1-phosphate [cytosol] + Pyruvate [cytosol]
   Genes: E2348C_2313 and E2348C_2315 and E2348C_2601 and E2348C_2602

121. L-fucose transport via proton symport (periplasm)
   L-Fucose [periplasm] + H+ [periplasm] <-> H+ [cytosol] + L-Fucose [cytosol]
   Genes: E2348C_3068

122. Fumarate transport via proton symport (2 H) (periplasm)
   Fumarate [periplasm] + 2 H+ [periplasm] -> 2 H+ [cytosol] + Fumarate [cytosol]
   Genes: E2348C_3770

123. Fumarate transport via proton symport (3 H) (periplasm)
   Fumarate [periplasm] + 3 H+ [periplasm] -> 3 H+ [cytosol] + Fumarate [cytosol]
   Genes: E2348C_4464 or E2348C_4450 or E2348C_0522

124. sn-glycerol-3-phosphocholine transport via ABC system (periplasm)
   H2O [cytosol] + sn-Glycero-3-phosphocholine [periplasm] + ATP [cytosol] -> ADP [cytosol] + H+ [cytosol] + sn-Glycero-3-phosphocholine [cytosol] + Phosphate [cytosol]
   Genes: E2348C_3692 and E2348C_3693 and E2348C_3690 and E2348C_3691

125. sn-glycerol-3-phosphoethanolamine transport via ABC system (periplasm)
   sn-Glycero-3-phosphoethanolamine [periplasm] + H2O [cytosol] + ATP [cytosol] -> H+ [cytosol] + ADP [cytosol] + sn-Glycero-3-phosphoethanolamine [cytosol] + Phosphate [cytosol]
   Genes: E2348C_3692 and E2348C_3693 and E2348C_3690 and E2348C_3691

126. sn-glycerol-3-phosphoglycerol transport via ABC system (periplasm)
   H2O [cytosol] + Glycerophosphoglycerol [periplasm] + ATP [cytosol] -> ADP [cytosol] + H+ [cytosol] + Phosphate [cytosol] + Glycerophosphoglycerol [cytosol]
   Genes: E2348C_3692 and E2348C_3693 and E2348C_3690 and E2348C_3691

127. sn-glycerol-3-phosphoethanolamine transport via ABC system (periplasm)
   H2O [cytosol] + sn-Glycero-3-phospho-1-inositol [periplasm] + ATP [cytosol] -> ADP [cytosol] + H+ [cytosol] + sn-Glycero-3-phospho-1-inositol [cytosol] + Phosphate [cytosol]
   Genes: E2348C_3692 and E2348C_3693 and E2348C_3690 and E2348C_3691

128. sn-glycerol-3-phosphoserine transport via ABC system (periplasm)
   H2O [cytosol] + Glycerophosphoserine [periplasm] + ATP [cytosol] -> ADP [cytosol] + H+ [cytosol] + Phosphate [cytosol] + Glycerophosphoserine [cytosol]
   Genes: E2348C_3692 and E2348C_3693 and E2348C_3690 and E2348C_3691

129. Glucose-6-phosphate transport via phosphate antiport (periplasm)
   D-Glucose 6-phosphate [periplasm] + 2 Phosphate [cytosol] -> D-Glucose 6-phosphate [cytosol] + 2 Phosphate [periplasm]
   Genes: E2348C_3981

130. D-galactonate transport via proton symport (periplasm)
   D-Galactonate [periplasm] + H+ [periplasm] -> D-Galactonate [cytosol] + H+ [cytosol]
   Genes: E2348C_4001

131. D-galactarte transport via proton symport, reversible (periplasm)
   D-Galactarate [periplasm] + H+ [periplasm] <-> D-Galactarate [cytosol] + H+ [cytosol]
   Genes: E2348C_3056 or E2348C_3413

132. Galactitol transport via PEP:Pyr PTS (periplasm)
   Phosphoenolpyruvate [cytosol] + Galactitol [periplasm] -> Pyruvate [cytosol] + Galactitol 1-phosphate [cytosol]
   Genes: E2348C_2239 and E2348C_2238 and E2348C_2237 and E2348C_2601 and E2348C_2602

133. D-galacturonate transport via proton symport, reversible (periplasm)
   D-Galacturonate [periplasm] + H+ [periplasm] <-> D-Galacturonate [cytosol] + H+ [cytosol]
   Genes: E2348C_3386

134. D-galactose transport via ABC system (periplasm), EC 3.6.3.17
   D-Galactose [periplasm] + H2O [cytosol] + ATP [cytosol] -> ADP [cytosol] + H+ [cytosol] + D-Galactose [cytosol] + Phosphate [cytosol]
   Genes: (E2348C_2295 and E2348C_2296 and E2348C_2294) or (E2348C_4557 and E2348C_4554 and E2348C_4555 and E2348C_4556)

135. D-galactose transport in via proton symport (periplasm)
   D-Galactose [periplasm] + H+ [periplasm] -> H+ [cytosol] + D-Galactose [cytosol]
   Genes: E2348C_3196

136. D-Glucosamine 6-phosphate transport via phosphate antiport (periplasm)
   D-Glucosamine 6-phosphate [periplasm] + 2 Phosphate [cytosol] -> D-Glucosamine 6-phosphate [cytosol] + 2 Phosphate [periplasm]
   Genes: E2348C_3981

137. D-glucosamine transport via PEP:Pyr PTS (periplasm)
   D-Glucosamine [periplasm] + Phosphoenolpyruvate [cytosol] -> D-Glucosamine 6-phosphate [cytosol] + Pyruvate [cytosol]
   Genes: E2348C_1941 and E2348C_1942 and E2348C_1943 and E2348C_2601 and E2348C_2602

138. D-gluconate transport via proton symport, reversible (periplasm)
   D-Gluconate [periplasm] + H+ [periplasm] <-> H+ [cytosol] + D-Gluconate [cytosol]
   Genes: E2348C_3681 or E2348C_3660

139. D-glucarate transport via proton symport, reversible (periplasm)
   D-Glucarate [periplasm] + H+ [periplasm] <-> H+ [cytosol] + D-Glucarate [cytosol]
   Genes: E2348C_3413 or E2348C_3056

140. D-glucuronate transport via proton symport, reversible (periplasm)
   H+ [periplasm] + D-Glucuronate [periplasm] <-> H+ [cytosol] + D-Glucuronate [cytosol]
   Genes: E2348C_4214 or E2348C_3386

141. D-glucose transport via ABC system (periplasm), EC 3.6.3.17
   H2O [cytosol] + ATP [cytosol] + D-Glucose [periplasm] -> ADP [cytosol] + H+ [cytosol] + D-Glucose [cytosol] + Phosphate [cytosol]
   Genes: E2348C_2295 and E2348C_2296 and E2348C_2294

142. D-glucose transport via PEP:Pyr PTS (periplasm)
   Phosphoenolpyruvate [cytosol] + D-Glucose [periplasm] -> Pyruvate [cytosol] + D-Glucose 6-phosphate [cytosol]
   Genes: (E2348C_2603 and E2348C_1706 and E2348C_2601 and E2348C_2602) or (E2348C_2603 and E2348C_1193 and E2348C_2601 and E2348C_2602) or (E2348C_1941 and E2348C_1942 and E2348C_1943 and E2348C_2601 and E2348C_2602)

143. D-glucose transport in via proton symport (periplasm)
   D-Glucose [periplasm] + H+ [periplasm] -> D-Glucose [cytosol] + H+ [cytosol]
   Genes: E2348C_3196

144. L-glutamine transport via ABC system (periplasm), EC 3.6.3.21
   L-Glutamine [periplasm] + H2O [cytosol] + ATP [cytosol] -> ADP [cytosol] + H+ [cytosol] + Phosphate [cytosol] + L-Glutamine [cytosol]
   Genes: E2348C_0763 and E2348C_0762 and E2348C_0761

145. L-glutamate transport via ABC system (periplasm), EC 3.6.3.21
   H2O [cytosol] + ATP [cytosol] + L-Glutamate [periplasm] -> ADP [cytosol] + H+ [cytosol] + L-Glutamate [cytosol] + Phosphate [cytosol]
   Genes: E2348C_0548 and E2348C_0547 and E2348C_0546 and E2348C_0545

146. 4-aminobutyrate/glutamate antiport (periplasm)
   4-Aminobutanoate [cytosol] + L-Glutamate [periplasm] <-> 4-Aminobutanoate [periplasm] + L-Glutamate [cytosol]
   Genes: E2348C_1619

147. 4-aminobutyrate transport in via proton symport (periplasm)
   4-Aminobutanoate [periplasm] + H+ [periplasm] -> 4-Aminobutanoate [cytosol] + H+ [cytosol]
   Genes: E2348C_2926

148. L-glutamate transport via proton symport, reversible (periplasm)
   H+ [periplasm] + L-Glutamate [periplasm] <-> H+ [cytosol] + L-Glutamate [cytosol]
   Genes: E2348C_4400

149. Na+/glutamate symport (periplasm)
   Sodium [periplasm] + L-Glutamate [periplasm] -> Sodium [cytosol] + L-Glutamate [cytosol]
   Genes: E2348C_3917

150. Glyceraldehyde facilitated diffusion (periplasm)
   D-Glyceraldehyde [periplasm] <-> D-Glyceraldehyde [cytosol]
   Genes: E2348C_4231

151. Glycine betaine transport via ABC system (periplasm)
   Glycine betaine [periplasm] + ATP [cytosol] + H2O [cytosol] -> H+ [cytosol] + ADP [cytosol] + Glycine betaine [cytosol] + Phosphate [cytosol]
   Genes: E2348C_2275 and E2348C_2276 and E2348C_2277 and E2348C_2278

152. Glycine betaine transport via proton symport (periplasm)
   Glycine betaine [periplasm] + H+ [periplasm] -> H+ [cytosol] + Glycine betaine [cytosol]
   Genes: E2348C_4439

153. sn-Glycerol 2-phosphate transport via ABC system (periplasm)
   H2O [cytosol] + Glycerol 2-phosphate [periplasm] + ATP [cytosol] -> ADP [cytosol] + H+ [cytosol] + Phosphate [cytosol] + Glycerol 2-phosphate [cytosol]
   Genes: E2348C_3692 and E2348C_3693 and E2348C_3690 and E2348C_3691

154. sn-Glycerol 3-phosphate transport via ABC system (periplasm), EC 3.6.3.20
   H2O [cytosol] + ATP [cytosol] + Glycerol 3-phosphate [periplasm] -> ADP [cytosol] + Phosphate [cytosol] + H+ [cytosol] + Glycerol 3-phosphate [cytosol]
   Genes: E2348C_3692 and E2348C_3693 and E2348C_3690 and E2348C_3691

155. Glycerol-3-phosphate : phosphate antiporter (periplasm)
   Glycerol 3-phosphate [periplasm] + Phosphate [cytosol] -> Phosphate [periplasm] + Glycerol 3-phosphate [cytosol]
   Genes: E2348C_2383

156. D-glycerate transport via proton symport, reversible (periplasm)
   (R)-Glycerate [periplasm] + H+ [periplasm] <-> H+ [cytosol] + (R)-Glycerate [cytosol]
   Genes: E2348C_3056 or E2348C_3413

157. glycolate transport via proton symport, reversible (periplasm)
   H+ [periplasm] + Glycolate [periplasm] <-> Glycolate [cytosol] + H+ [cytosol]
   Genes: E2348C_3254

158. glycolate transport via sodium symport (periplasm)
   Sodium [periplasm] + Glycolate [periplasm] -> Glycolate [cytosol] + Sodium [cytosol]
   Genes: E2348C_4390

159. glycerol transport via channel (periplasm)
   Glycerol [cytosol] <-> Glycerol [periplasm]
   Genes: E2348C_4231 (can also be spontaneous)

160. glycine transport in via proton symport (periplasm)
   H+ [periplasm] + Glycine [periplasm] -> H+ [cytosol] + Glycine [cytosol]
   Genes: E2348C_4539

161. glycine reversible transport via proton symport (periplasm)
   H+ [periplasm] + Glycine [periplasm] <-> H+ [cytosol] + Glycine [cytosol]

162. glycine transport in via sodium symport (periplasm)
   Sodium [periplasm] + Glycine [periplasm] -> Sodium [cytosol] + Glycine [cytosol]
   Genes: E2348C_0007

163. guanosine transport in via proton symport (periplasm)
   Guanosine [periplasm] + H+ [periplasm] -> H+ [cytosol] + Guanosine [cytosol]
   Genes: E2348C_3217

164. guanine transport in via proton symport (periplasm)
   Guanine [periplasm] + H+ [periplasm] -> H+ [cytosol] + Guanine [cytosol]
   Genes: E2348C_3918

165. Guanine transport via diffusion (periplasm)
   Guanine [periplasm] <-> Guanine [cytosol]

166. H2O transport via diffusion (periplasm)
   H2O [periplasm] <-> H2O [cytosol]
   Genes: E2348C_0872 (can also be spontaneous)

Subsystem: Transport, Inner Membrane